Pathway: Fructose and mannose metabolism - Acinetobacter sp. LoGeW2-3
KEGG pathway acig00051
Organism: Acinetobacter sp. LoGeW2-3 (Prokaryotes > Bacteria > other Gammaproteobacteria > Acinetobacter)
Derived from the reference map by orthology, which does not show that the pathway is active here.
Only part of this genome's gene assignments is listed here.
Class: Metabolism > Carbohydrate metabolism

Reactions
* D-Mannose 6-phosphate <=> D-Mannose 1-phosphate (R01818, EC 5.4.2.8). Catalysed by phosphomannomutase: BS636_05840.
* D-Fructose 1,6-bisphosphate <=> D-Glyceraldehyde 3-phosphate. D-Fructose 1,6-bisphosphate <=> Glycerone phosphate + D-Glyceraldehyde 3-phosphate (R01068, EC 4.1.2.13). Catalysed by fructose-bisphosphate aldolase, class II: BS636_14075.
* D-Fructose 1-phosphate <=> Glycerone phosphate + D-Glyceraldehyde (R02568, EC 4.1.2.13). Catalysed by fructose-bisphosphate aldolase, class II: BS636_14075.
